A KEGG organism pathway
Organism: Anopheles stephensi (Asian malaria mosquito) (Eukaryotes > Animals > Insects > Diptera)
Genes are placed on KEGG's reference pathway by orthology. The organism may not use every step.

Reaction sequence 1
1) D-Fructose 6-phosphate => D-Glucosamine 6-phosphate. L-Glutamine + D-Fructose 6-phosphate <=> L-Glutamate + D-Glucosamine 6-phosphate (R00768, EC 2.6.1.16). Catalysed by glutamine---fructose-6-phosphate transaminase (isomerizing): 118504162.
2) D-Glucosamine 6-phosphate => N-Acetyl-D-glucosamine 6-phosphate. Acetyl-CoA + D-Glucosamine 6-phosphate <=> CoA + N-Acetyl-D-glucosamine 6-phosphate (R02058, EC 2.3.1.4). Catalysed by glucosamine-phosphate N-acetyltransferase: Gnpnat (118504822).
3) N-Acetyl-D-glucosamine 6-phosphate <=> N-Acetyl-alpha-D-glucosamine 1-phosphate (R08193, EC 5.4.2.3). Catalysed by phosphoacetylglucosamine mutase: nst (118510231).
4) N-Acetyl-alpha-D-glucosamine 1-phosphate => UDP-N-acetyl-alpha-D-glucosamine. UTP + N-Acetyl-alpha-D-glucosamine 1-phosphate <=> Diphosphate + UDP-N-acetyl-alpha-D-glucosamine (R00416, EC 2.7.7.23). Catalysed by UDP-N-acetylglucosamine/UDP-N-acetylgalactosamine diphosphorylase: mmy (118514110).

Reaction sequence 2
1) alpha-D-Glucose => alpha-D-Glucose 6-phosphate. ATP + alpha-D-Glucose <=> ADP + alpha-D-Glucose 6-phosphate (R01786, EC 2.7.1.1). Catalysed by hexokinase: Hex-A (118508206).
2) alpha-D-Glucose 6-phosphate => D-Glucose 1-phosphate. D-Glucose 1-phosphate <=> alpha-D-Glucose 6-phosphate (R00959, EC 5.4.2.2). Catalysed by phosphoglucomutase: Pgm2a (118509161), Pgm1 (118511443).
3) D-Glucose 1-phosphate => UDP-glucose. UTP + D-Glucose 1-phosphate <=> Diphosphate + UDP-glucose (R00289, EC 2.7.7.9). Catalysed by UTP--glucose-1-phosphate uridylyltransferase: UGP (118504743).

Reaction sequence 3
1) D-Mannose => D-Mannose 6-phosphate. ATP + D-Mannose <=> ADP + D-Mannose 6-phosphate (R01326, EC 2.7.1.1). Catalysed by hexokinase: Hex-A.
2) D-Mannose 6-phosphate <=> D-Mannose 1-phosphate (R01818, EC 5.4.2.8). Catalysed by phosphomannomutase: Pmm2 (118504159).
3) D-Mannose 1-phosphate => GDP-mannose. GTP + D-Mannose 1-phosphate <=> Diphosphate + GDP-mannose (R00885, EC 2.7.7.13). Catalysed by mannose-1-phosphate guanylyltransferase: Gmppb (118505343), Gmppa (118505949).

Reaction sequence 4
1) alpha-D-Galactose => alpha-D-Galactose 1-phosphate. ATP + alpha-D-Galactose <=> ADP + alpha-D-Galactose 1-phosphate (R01092, EC 2.7.1.6). Catalysed by galactokinase: 118507669.
2) alpha-D-Galactose 1-phosphate => UDP-alpha-D-galactose. UDP-glucose + alpha-D-Galactose 1-phosphate <=> D-Glucose 1-phosphate + UDP-alpha-D-galactose (R00955, EC 2.7.7.12). Catalysed by UDPglucose--hexose-1-phosphate uridylyltransferase: Galt (118506337).

Reaction sequence 5
1) GDP-mannose => GDP-4-dehydro-6-deoxy-D-mannose. GDP-mannose <=> GDP-4-dehydro-6-deoxy-D-mannose + H2O (R00888, EC 4.2.1.47). Catalysed by GDPmannose 4,6-dehydratase: Gmd (118514452).
2) GDP-4-dehydro-6-deoxy-D-mannose => GDP-L-fucose. GDP-L-fucose + NADP+ <=> GDP-4-dehydro-6-deoxy-D-mannose + NADPH + H+ (R05692, EC 1.1.1.271). Catalysed by GDP-L-fucose synthase: 118513765, 118515269.

Reaction sequence 6 (genes listed for only part of it)
1) UDP-N-acetyl-alpha-D-glucosamine => N-Acetyl-D-mannosamine. Reaction R00414. No gene is listed for this step.
2) N-Acetyl-D-mannosamine => N-Acetyl-D-mannosamine 6-phosphate. Reaction R02705. No gene is listed for this step.
3) N-Acetyl-D-mannosamine 6-phosphate => N-Acetylneuraminate 9-phosphate. N-Acetylneuraminate 9-phosphate + Orthophosphate <=> N-Acetyl-D-mannosamine 6-phosphate + Phosphoenolpyruvate + H2O (R04435, EC 2.5.1.56, 2.5.1.57). Catalysed by sialic acid synthase: NANS (118508544).
4) N-Acetylneuraminate 9-phosphate => N-Acetylneuraminate. N-Acetylneuraminate 9-phosphate + H2O <=> N-Acetylneuraminate + Orthophosphate (R01805, EC 3.1.3.29). Catalysed by N-acylneuraminate-9-phosphatase: 118517617.
5) N-Acetylneuraminate <=> CMP-N-acetylneuraminate. CTP + N-Acetylneuraminate <=> Diphosphate + CMP-N-acetylneuraminate (R01117, EC 2.7.7.43). Catalysed by N-acylneuraminate/3-deoxy-D-glycero-D-galacto-nononate cytidylyltransferase: Csas (118503037).
6) CMP-N-acetylneuraminate <=> CMP-N-glycoloylneuraminate. Reaction R01115. No gene is listed for this step.

Reaction sequence 7 (genes listed for only part of it)
1) UDP-glucose => UDP-glucuronate. UDP-glucose + H2O + 2 NAD+ <=> UDP-glucuronate + 2 NADH + 2 H+ (R00286, EC 1.1.1.22). Catalysed by UDPglucose 6-dehydrogenase: sgl (118509910).
2) UDP-glucuronate => UDP-D-xylose. UDP-glucuronate <=> UDP-D-xylose + CO2 (R01384, EC 4.1.1.35). Catalysed by UDP-glucuronate decarboxylase: Uxs (118508362).
3) UDP-D-xylose <=> UDP-L-arabinose. Reaction R01473. No gene is listed for this step.

Further reactions
  D-Fructose 6-phosphate <=> D-Mannose 6-phosphate. D-Mannose 6-phosphate <=> D-Fructose 6-phosphate (R00772, EC 5.3.1.8). Catalysed by mannose-6-phosphate isomerase: Mpi (118509495).
  N-Acetyl-alpha-D-galactosamine 1-phosphate => UDP-N-acetyl-D-galactosamine. UTP + N-Acetyl-alpha-D-galactosamine 1-phosphate <=> Diphosphate + UDP-N-acetyl-D-galactosamine (R10183, EC 2.7.7.83). Catalysed by UDP-N-acetylglucosamine/UDP-N-acetylgalactosamine diphosphorylase: mmy.
  D-Mannose 6-phosphate => 3-Deoxy-D-glycero-D-galacto-non-2-ulopyranosonate 9-phosphate. Phosphoenolpyruvate + D-Mannose 6-phosphate + H2O <=> 3-Deoxy-D-glycero-D-galacto-non-2-ulopyranosonate 9-phosphate + Orthophosphate (R11439, EC 2.5.1.132). Catalysed by sialic acid synthase: NANS.
  3-Deoxy-D-glycero-D-galacto-non-2-ulopyranosonate => CMP-3-deoxy-D-glycero-D-galacto-non-2-ulopyranosonate. CTP + 3-Deoxy-D-glycero-D-galacto-non-2-ulopyranosonate <=> Diphosphate + CMP-3-deoxy-D-glycero-D-galacto-non-2-ulopyranosonate (R11441, EC 2.7.7.92). Catalysed by N-acylneuraminate/3-deoxy-D-glycero-D-galacto-nononate cytidylyltransferase: Csas.
  myo-Inositol => D-Glucuronate. myo-Inositol + Oxygen <=> D-Glucuronate + H2O (R01184, EC 1.13.99.1). Catalysed by inositol oxygenase: 118507040.
  N-Acetyl-D-glucosamine => N-Acetyl-D-glucosamine 6-phosphate. ATP + N-Acetyl-D-glucosamine <=> ADP + N-Acetyl-D-glucosamine 6-phosphate (R01201, EC 2.7.1.59). Catalysed by N-acetylglucosamine kinase: 118506999.
  UDP-glucose <=> UDP-alpha-D-galactose (R00291, EC 5.1.3.2). Catalysed by UDP-glucose 4-epimerase: Gale (118503095), 118512716.
  alpha-D-Glucose 6-phosphate <=> D-Fructose 6-phosphate (R13199, EC 5.3.1.9). Catalysed by glucose-6-phosphate isomerase: Pgi (118504085).
  D-Fructose => D-Fructose 6-phosphate. ATP + D-Fructose <=> ADP + D-Fructose 6-phosphate (R00760, EC 2.7.1.1). Catalysed by hexokinase: Hex-A.
  D-Glucosamine => D-Glucosamine 6-phosphate. ATP + D-Glucosamine <=> ADP + D-Glucosamine 6-phosphate (R01961, EC 2.7.1.1). Catalysed by hexokinase: Hex-A.
  N-Acetyl-D-galactosamine => N-Acetyl-alpha-D-galactosamine 1-phosphate. N-Acetyl-D-galactosamine + ATP <=> N-Acetyl-alpha-D-galactosamine 1-phosphate + ADP (R08967, EC 2.7.1.157). Catalysed by N-acetylgalactosamine kinase: 118509695, 118509696.

The pathway described above: Biosynthesis of nucleotide sugars - Anopheles stephensi (Asian malaria mosquito)
KEGG pathway aste01250
Class: Pathway map

Modules complete in this genome
  UDP-Glc biosynthesis, Glc => UDP-Glc (M00549)
  UDP-Gal biosynthesis, Gal => UDP-Gal (M00554)
  UDP-GlcNAc biosynthesis, eukaryotes, Fru-6P => UDP-GlcNAc (M00892)
  GDP-L-Fuc biosynthesis, GDP-Man => GDP-L-Fuc (M01016)
  UDP-GlcNAc biosynthesis, GlcNAc => UDP-GlcNAc (M01003)
  GDP-Man biosynthesis, Man => GDP-Man (M01015)
  GDP-Man biosynthesis, Fru-6P => GDP-Man (M01000)
